BiGGr 2763104_3: Pyruvate metabolism
Organism: Escherichia coli O150:H6 (genome 2763104.3)
9 reactions and 23 genes.
The model file names no subsystems; reactions are grouped by the subsystem or pathway that their identifiers have in BiGG, VMH, KEGG or MetaCyc, so a group may be only a fragment of its pathway.

reaction | equation | compartment | EC | gene rule | PMID
acetate kinase | acetate + ATP(4-) ⇌ acetyl phosphate(2-) + ADP(3-) | cytosol | 2.7.2.1, 2.7.2.15 | EIHJDBNP_04429 or EIHJDBNP_03942 or EIHJDBNP_00674 | -
phosphotransacetylase | acetyl-CoA(4-) + hydrogenphosphate ⇌ acetyl phosphate(2-) + coenzyme A(4-) | cytosol | 2.3.1.8 | EIHJDBNP_04430 or EIHJDBNP_04562 | -
acetaldehyde dehydrogenase (acetylating) | acetaldehyde + coenzyme A(4-) + NAD(1-) ⇌ acetyl-CoA(4-) + hydron + NADH(2-) | cytosol | 1.2.1.10 | EIHJDBNP_03388 | -
alcohol dehydrogenase (ethanol) | ethanol + NAD(1-) ⇌ acetaldehyde + hydron + NADH(2-) | cytosol | 1.1.1.1, 1.1.1.71 | EIHJDBNP_03388 or EIHJDBNP_03569 | -
oxaloacetate decarboxylase | hydron + oxaloacetate(2-) → carbon dioxide + pyruvate | cytosol | 1.1.1.38, 1.1.1.40, 4.1.1.3 | EIHJDBNP_03943 | -
pyruvate formate lyase | coenzyme A(4-) + pyruvate → acetyl-CoA(4-) + formate | cytosol | 2.3.1.54 | (EIHJDBNP_02938 and EIHJDBNP_02939) or (EIHJDBNP_02938 and EIHJDBNP_00673) or (EIHJDBNP_01561 and EIHJDBNP_01562) or (EIHJDBNP_02938 and EIHJDBNP_02939 and EIHJDBNP_04671) | -
Formate-hydrogen lyase | formate + hydron → carbon dioxide + dihydrogen | cytosol | - | EIHJDBNP_01720 and EIHJDBNP_00157 and EIHJDBNP_00158 and EIHJDBNP_00159 and EIHJDBNP_00155 and EIHJDBNP_00156 and EIHJDBNP_00154 | - Closed in the default model.
D-lactate dehydrogenase | (R)-lactate + NAD(1-) ⇌ hydron + NADH(2-) + pyruvate | cytosol | 1.1.1.28 | EIHJDBNP_03499 | -
acetyl-CoA synthetase | acetate + ATP(4-) + coenzyme A(4-) → acetyl-CoA(4-) + adenosine 5'-monophosphate(2-) + diphosphate(3-) | cytosol | 6.2.1.1 | EIHJDBNP_01704 | -

Genes: EIHJDBNP_03388, EIHJDBNP_01704, EIHJDBNP_02938, EIHJDBNP_02939, EIHJDBNP_00673, EIHJDBNP_01561, EIHJDBNP_01562, EIHJDBNP_04671, EIHJDBNP_04430, EIHJDBNP_04562, EIHJDBNP_04429, EIHJDBNP_03942, EIHJDBNP_00674, EIHJDBNP_03569, EIHJDBNP_03943, EIHJDBNP_01720, EIHJDBNP_00157, EIHJDBNP_00158, EIHJDBNP_00159, EIHJDBNP_00155, EIHJDBNP_00156, EIHJDBNP_00154, EIHJDBNP_03499